Path2Models BMID000000140704: Lipopolysaccharide biosynthesis
Organism: Mycobacterium sp. (strain MCS)
1 reaction and 2 genes.
The model assigns no subsystems; reactions are grouped by the KEGG pathway of their KEGG reaction, so a group may be only a fragment of its pathway. Arrows are two-way because the pipeline did not curate directions.

reaction | equation | compartment | EC | gene rule | PMID
MNXR37169_i: R05146 | (KDO)2-(lauroyl)-lipid IVA + holo-[acyl-carrier protein] <-> a dodecanoyl-[acp] + (KDO)2-lipid IVA | intracellular | 2.3.1.- | Mmcs_2245 or MetaCyc_GHQ8_2263_MONOMER | -

Genes: Mmcs_2245, MetaCyc_GHQ8_2263_MONOMER